CoA synthesis in Leuconostoc pseudomesenteroides 4882
Subsystem of AGORA2 Leuconostoc pseudomesenteroides 4882, a genome-scale metabolic model of Leuconostoc pseudomesenteroides 4882, version 2.01. It holds 8 reactions and 6 genes.
Reactions are grouped by the subsystem they have in other AGORA2 strains.

1. acyl-carrier protein synthase, EC 2.7.8.7
   apoprotein + Coenzyme A -> acyl carrier protein + proton + adenosine 3,5-bismonophosphate(4-)  (cytoplasm)
   Genes: Q5C_RS00050

2. 2 dehydropantoate 2 reductase, EC 1.1.1.169
   2-Dehydropantoate + proton + Nicotinamide adenine dinucleotide phosphate - reduced <-> Nicotinamide adenine dinucleotide phosphate + (R)-Pantoate  (cytoplasm)
   Genes: Q5C_RS07855 or Q5C_RS04880

3. Pantothenate Kinase, EC 2.7.1.33
   ATP + (R)-Pantothenate -> D-4-Phosphopantothenate + ADP + proton  (cytoplasm)
   Genes: Q5C_RS04235

4. Phosphopantothenate-Cysteine Ligase, EC 6.3.2.-, 6.3.2.5
   D-4-Phosphopantothenate + ATP + L-cysteine -> N-((R)-4-Phosphopantothenoyl)-L-cysteine + AMP + proton + Diphosphate  (cytoplasm)
   Genes: Q5C_RS08775

5. Phosphopantothenoylcysteine Decarboxylase, EC 4.1.1.36
   N-((R)-4-Phosphopantothenoyl)-L-cysteine + proton -> Carbon dioxide + Pantetheine 4-phosphate  (cytoplasm)
   Genes: Q5C_RS08775 and Q5C_RS08775

6. Phosphopantetheine Adenylyltransferase (Ec 2.7.7.3)
   ATP + proton + Pantetheine 4-phosphate -> Dephospho-CoA + Diphosphate  (cytoplasm)

7. Dephospho Coenzyme A Kinase, EC 2.7.1.24
   ATP + Dephospho-CoA -> ADP + Coenzyme A + proton  (cytoplasm)
   Genes: Q5C_RS09190

8. (R)-4-Phosphopantothenate:L-Cysteine Ligase Ec:6.3.2.5
   D-4-Phosphopantothenate + CTP + L-cysteine -> N-((R)-4-Phosphopantothenoyl)-L-cysteine + CMP + proton + Diphosphate  (cytoplasm)
   Genes: Q5C_RS08775

Genes: Q5C_RS00050, Q5C_RS09190, Q5C_RS07855, Q5C_RS04880, Q5C_RS04235, Q5C_RS08775